AGORA2 Streptococcus agalactiae STIR CD 23: Miscellaneous
Organism: Streptococcus agalactiae STIR CD 23
8 reactions and 11 genes.

- L-arginine + Glyceraldehyde 3-phosphate <-> H+ + L-N2-(2-Carboxyethyl)arginine + phosphate in the cytosol. D-Glyceraldehyde 3-phosphate phosphatase, encoded by SAG0127_RS112215 or murA or WP_001226242.1 or SAG0127_RS112330.
- CO2 + H2O <-> H+ + Bicarbonate in the cytosol. Carboxylic Acid Dissociation (EC 4.2.1.1), encoded by SAG0127_RS117865 or (QOR44_RS00825 or WP_000683374.1).
- 2-Hydroxymethylnaphthalene + NAD+ <-> 2-Naphthaldehyde + H+ + NADH in the cytosol. alcohol:NAD+ oxidoreductase, encoded by SAG0127_RS111855 or SAG0127_RS111860 or QOR44_RS07990.
- 1-Hydroxymethylnaphthalene + NAD+ <-> 1-Naphthaldehyde + H+ + NADH in the cytosol. alcohol:NAD+ oxidoreductase, encoded by QOR44_RS07990 or SAG0127_RS111860 or SAG0127_RS111855.
- Primary alcohol + NAD+ <-> Aldehyde + H+ + NADH in the cytosol. primary_alcohol:NAD+ oxidoreductase, encoded by SAG0127_RS111860 or QOR44_RS07990 or SAG0127_RS111855.
- Secondary alcohol + NAD+ <-> H+ + Ketone + NADH in the cytosol. Secondary_alcohol:NAD+ oxidoreductase, encoded by QOR44_RS07990 or SAG0127_RS111860 or SAG0127_RS111855.
- D-tagatofuranose 6-phosphate(2-) + CTP <-> D-tagatofuranose 1,6-bisphosphate(4-) + CDP + H+ in the cytosol. CTP:D-Tagatose 6-Phosphate 1-Phosphotransferase, encoded by SAG0127_RS111515.
- D-tagatofuranose 6-phosphate(2-) + ITP(3-) <-> D-tagatofuranose 1,6-bisphosphate(4-) + H+ + IDP(3-) in the cytosol. ITP:D-Tagatose 6-Phosphate 1-Phosphotransferase, encoded by SAG0127_RS111515.

Genes: SAG0127_RS112215, murA, WP_001226242.1, SAG0127_RS112330, SAG0127_RS117865, QOR44_RS00825, WP_000683374.1, SAG0127_RS111855, SAG0127_RS111860, QOR44_RS07990, SAG0127_RS111515